Glycolysis / Gluconeogenesis in Lactobacillus brevis KB290
Subsystem of Path2Models BMID000000142807, a genome-scale metabolic model of Lactobacillus brevis KB290. It holds 31 reactions and 29 genes.
The model assigns no subsystems; reactions are grouped by the KEGG pathway of their KEGG reaction, so a group may be only a fragment of its pathway. Arrows are two-way because the pipeline did not curate directions.

1. ethanol:NAD+ oxidoreductase, EC 1.1.1.1, 1.1.1.6, 1.1.1.71, 1.1.1.78
   H(+) + NADH(2-) + acetaldehyde <=> ethanol + NAD(+)  (intracellular)
   Genes: LVISKB_0118 or LVISKB_0260 or LVISKB_0951
   KEGG R00754

2. Ethanol:NADP+ oxidoreductase, EC 1.1.1.1, 1.1.1.184, 1.1.1.191, 1.1.1.2, 1.1.1.21, 1.1.1.215, 1.1.1.263, 1.1.1.265, 1.1.1.283, 1.1.1.71, 1.1.1.72, 1.1.1.79, 1.1.1.91
   H(+) + NADPH + acetaldehyde <=> ethanol + NADP(+)  (intracellular)
   Genes: LVISKB_0118 or LVISKB_0260 or LVISKB_0951
   KEGG R00746

3. ethanol:cytochrome c oxidoreductase, EC 1.1.2.8
   2 H(+) + 2 ferrocytochrome c + acetaldehyde <=> 2 ferricytochrome c + ethanol  (intracellular)
   Genes: LVISKB_0118 or LVISKB_0260 or LVISKB_0951
   KEGG R05198

4. ethanol:cytochrome c oxidoreductase, EC 1.1.2.7
   2 H(+) + 2 a reduced cytochrome cL + acetaldehyde <=> ethanol + 2 Cytochrome cL  (intracellular)
   Genes: LVISKB_0118 or LVISKB_0260 or LVISKB_0951
   KEGG R09127

5. D-glyceraldehyde-3-phosphate:NADP+ oxidoreductase (phosphorylating), EC 1.2.1.13, 1.2.1.59
   H(+) + 3-phosphonato-D-glyceroyl phosphate(4-) + NADPH <=> NADP(+) + D-glyceraldehyde 3-phosphate + phosphate  (intracellular)
   Genes: LVISKB_0671
   KEGG R01063

6. D-glyceraldehyde-3-phosphate:NAD+ oxidoreductase (phosphorylating), EC 1.2.1.12, 1.2.1.13, 1.2.1.59
   H(+) + NADH(2-) + 3-phosphonato-D-glyceroyl phosphate(4-) <=> D-glyceraldehyde 3-phosphate + NAD(+) + phosphate  (intracellular)
   Genes: LVISKB_0671
   KEGG R01061

7. D-glyceraldehyde-3-phosphate aldose-ketose-isomerase, EC 5.3.1.1
   glycerone phosphate <=> D-glyceraldehyde 3-phosphate  (intracellular)
   Genes: LVISKB_0673
   KEGG R01015

8. (S)-Lactate:NAD+ oxidoreductase, EC 1.1.1.27
   H(+) + NADH(2-) + pyruvate <=> (S)-lactate + NAD(+)  (intracellular)
   Genes: LVISKB_0531
   KEGG R00703

9. enzyme N6-(dihydrolipoyl)lysine:NAD+ oxidoreductase, EC 1.8.1.4
   H(+) + NADH(2-) + Enzyme N6-(lipoyl)lysine <=> dihydrolipoylprotein + NAD(+)  (intracellular)
   Genes: LVISKB_1352 or LVISKB_1353 or LVISKB_1354 or LVISKB_1355
   KEGG R07618

10. acetyl-CoA:enzyme N6-(dihydrolipoyl)lysine S-acetyltransferase, EC 2.3.1.12
   dihydrolipoylprotein + acetyl-CoA(4-) <=> CoA + [Dihydrolipoyllysine-residue acetyltransferase] S-acetyldihydrolipoyllysine  (intracellular)
   Genes: LVISKB_1353 or LVISKB_1352 or LVISKB_1354 or LVISKB_1355
   KEGG R02569

11. R03270, EC 1.2.4.1
   H(+) + [Dihydrolipoyllysine-residue acetyltransferase] S-acetyldihydrolipoyllysine + Thiamine diphosphate <=> 2-Hydroxyethyl-ThPP + Enzyme N6-(lipoyl)lysine  (intracellular)
   Genes: LVISKB_1354 or LVISKB_1355 or LVISKB_1352 or LVISKB_1353
   KEGG R03270

12. pyruvate:thiamin diphosphate acetaldehydetransferase (decarboxylating), EC 1.2.4.1, 2.2.1.6, 4.1.1.1
   H(+) + H(+) + pyruvate + Thiamine diphosphate <=> CO(2) + 2-Hydroxyethyl-ThPP  (intracellular)
   Genes: LVISKB_1354 or LVISKB_1355 or LVISKB_0496 or LVISKB_1352 or LVISKB_1353
   KEGG R00014

13. pyruvate:ferredoxin 2-oxidoreductase (CoA-acetylating), EC 1.2.7.-, 1.2.7.1
   H(+) + CO(2) + reduced ferredoxin + acetyl-CoA(4-) <=> CoA + oxidized ferredoxin + pyruvate  (intracellular)
   Genes: LVISKB_1352 or LVISKB_1353 or LVISKB_1354 or LVISKB_1355
   KEGG R01196

14. ATP:pyruvate 2-O-phosphotransferase, EC 2.7.1.40
   pyruvate + ATP <=> H(+) + ADP + phosphoenolpyruvate  (intracellular)
   Genes: LVISKB_1215 or LVISKB_1311
   KEGG R00200

15. 2-phospho-D-glycerate hydro-lyase (phosphoenolpyruvate-forming), EC 4.2.1.11
   H2O + phosphoenolpyruvate <=> 2-phospho-D-glycerate  (intracellular)
   Genes: LVISKB_0674
   KEGG R00658

16. 2-Phospho-D-glycerate 2,3-phosphomutase, EC 5.4.2.1, 5.4.2.4
   3-phospho-D-glycerate <=> 2-phospho-D-glycerate  (intracellular)
   Genes: LVISKB_0581 or LVISKB_1309 or LVISKB_1381 or LVISKB_1748 or LVISKB_1795 or LVISKB_2027 or LVISKB_2229
   KEGG R01518

17. alpha-D-Glucose 6-phosphate ketol-isomerase, EC 5.3.1.9
   beta-D-fructofuranose 6-phosphate(2-) <=> alpha-D-glucose 6-phosphate(2-)  (intracellular)
   Genes: LVISKB_0754
   KEGG R02740

18. alpha-D-Glucose 1-phosphate 1,6-phosphomutase, EC 5.4.2.10, 5.4.2.2, 5.4.2.5, 5.4.2.6, 5.4.2.8
   alpha-D-glucose 6-phosphate(2-) <=> alpha-D-glucose 1-phosphate(2-)  (intracellular)
   Genes: LVISKB_1891
   KEGG R00959

19. alpha-D-Glucose 6-phosphate ketol-isomerase, EC 5.1.3.15, 5.3.1.9
   alpha-D-glucose 6-phosphate(2-) <=> beta-D-glucose 6-phosphate(2-)  (intracellular)
   Genes: LVISKB_0754
   KEGG R02739

20. D-glucose-6-phosphate aldose-ketose-isomerase, EC 5.3.1.9
   beta-D-fructofuranose 6-phosphate(2-) <=> beta-D-glucose 6-phosphate(2-)  (intracellular)
   Genes: LVISKB_0754
   KEGG R00771, R03321

21. ATP:beta-D-glucose 6-phosphotransferase, EC 2.7.1.1, 2.7.1.2
   H(+) + beta-D-glucose 6-phosphate(2-) + ADP <=> beta-D-glucose + ATP  (intracellular)
   Genes: LVISKB_0974 or LVISKB_2108
   KEGG R01600

22. D-glucose 1-epimerase, EC 5.1.3.3
   beta-D-glucose <=> alpha-D-glucose  (intracellular)
   Genes: LVISKB_0373 or LVISKB_1892
   KEGG R01602

23. ATP:alpha-D-glucose 6-phosphotransferase, EC 2.7.1.1, 2.7.1.2
   H(+) + alpha-D-glucose 6-phosphate(2-) + ADP <=> ATP + alpha-D-glucose  (intracellular)
   Genes: LVISKB_0974 or LVISKB_2108
   KEGG R01786

24. alpha-D-Glucose 6-phosphate phosphohydrolase, EC 3.1.3.9
   H2O + alpha-D-glucose 6-phosphate(2-) <=> phosphate + alpha-D-glucose  (intracellular)
   Genes: LVISKB_0974 or LVISKB_2108
   KEGG R01788

25. Polyphosphate:D-glucose 6-phosphotransferase, EC 2.7.1.63
   an oligophosphate + alpha-D-glucose <=> an oligophosphate + alpha-D-glucose 6-phosphate(2-)  (intracellular)
   Genes: LVISKB_0974 or LVISKB_2108
   KEGG R02189

26. Polyphosphate:D-glucose 6-phosphotransferase, EC 2.7.1.63
   beta-D-glucose + an oligophosphate <=> an oligophosphate + beta-D-glucose 6-phosphate(2-)  (intracellular)
   Genes: LVISKB_0974 or LVISKB_2108
   KEGG R02187

27. Arbutin 6-phosphate glucohydrolase, EC 3.2.1.86
   H2O + arbutin 6-phosphate <=> hydroquinone + beta-D-glucose 6-phosphate(2-)  (intracellular)
   Genes: LVISKB_0471
   KEGG R05133

28. Salicin 6-phosphate glucohydrolase, EC 3.2.1.86
   H2O + salicin-6-phosphate <=> salicyl alcohol + beta-D-glucose 6-phosphate(2-)  (intracellular)
   Genes: LVISKB_0471
   KEGG R05134

29. ADP:D-glucose 6-phosphotransferase, EC 2.7.1.147
   H(+) + AMP + beta-D-glucose 6-phosphate(2-) <=> beta-D-glucose + ADP  (intracellular)
   Genes: LVISKB_0974 or LVISKB_2108
   KEGG R09086

30. ADP:D-glucose 6-phosphotransferase, EC 2.7.1.147
   H(+) + AMP + alpha-D-glucose 6-phosphate(2-) <=> ADP + alpha-D-glucose  (intracellular)
   Genes: LVISKB_0974 or LVISKB_2108
   KEGG R09085

31. ATP:3-phospho-D-glycerate 1-phosphotransferase, EC 2.7.2.3
   3-phosphonato-D-glyceroyl phosphate(4-) + ADP <=> 3-phospho-D-glycerate + ATP  (intracellular)
   Genes: LVISKB_0672
   KEGG R01512